One subsystem of Path2Models BMID000000142227, a genome-scale metabolic model of Salmonella enterica subsp. enterica serovar Javiana str. CFSAN001992: 3 reactions and 8 genes.
The model assigns no subsystems; reactions are grouped by the KEGG pathway of their KEGG reaction, so a group may be only a fragment of its pathway. Arrows are two-way because the pipeline did not curate directions.

- chorismate(2-) <-> isochorismate(2-) in the intracellular. chorismate hydroxymutase (EC 5.4.4.2, 5.4.99.6), encoded by CFSAN001992_08355 or CFSAN001992_22025 or MetaCyc_GH9O_669_MONOMER or MetaCyc_GH9O_2961_MONOMER.
- H2O + isochorismate(2-) <-> 2,3-dihydroxy-2,3-dihydrobenzoate + pyruvate in the intracellular. Isochorismate pyruvate-hydrolase (EC 3.3.2.1), encoded by CFSAN001992_08345 or MetaCyc_GH9O_2959_MONOMER.
- H(+) + NADH(2-) + 2,3-dihydroxybenzoate <-> 2,3-dihydroxy-2,3-dihydrobenzoate + NAD(+) in the intracellular. 2,3-dihydro-2,3-dihydroxybenzoate:NAD+ oxidoreductase (EC 1.3.1.28), encoded by CFSAN001992_08340 or MetaCyc_GH9O_2958_MONOMER.

Genes: CFSAN001992_08355, CFSAN001992_22025, MetaCyc_GH9O_669_MONOMER, MetaCyc_GH9O_2961_MONOMER, CFSAN001992_08340, MetaCyc_GH9O_2958_MONOMER, CFSAN001992_08345, MetaCyc_GH9O_2959_MONOMER

Subsystem: Biosynthesis of siderophore group nonribosomal peptides